A KEGG organism pathway
Organism: Bombus bifarius (two-form bumblebee) (Eukaryotes > Animals > Insects > Hymenoptera)
The steps and any description are KEGG's general ones. This genome's genes are matched to them by orthology.

[Reaction sequence 1]
(1) ADP => dADP. dADP + Thioredoxin disulfide + H2O <=> Thioredoxin + ADP (R02017, EC 1.17.4.1). Catalysed by ribonucleoside-diphosphate reductase subunit M1: RnrL (117213680); ribonucleoside-diphosphate reductase subunit M2: RnrS (117205694).
(2) dADP <=> dATP. ATP + dADP <=> ADP + dATP (R01137, EC 2.7.4.6). Catalysed by nucleoside-diphosphate kinase: awd (117207701), nmdyn-D7 (117209605), 117210690.
(3) New starting compound: GDP => dGDP. dGDP + Thioredoxin disulfide + H2O <=> GDP + Thioredoxin (R02019, EC 1.17.4.1). Catalysed by ribonucleoside-diphosphate reductase subunit M1: RnrL; ribonucleoside-diphosphate reductase subunit M2: RnrS.
(4) dGDP <=> dGTP. ATP + dGDP <=> ADP + dGTP (R01857, EC 2.7.4.6). Catalysed by nucleoside-diphosphate kinase: awd, nmdyn-D7, 117210690.
(5) New starting compound: CDP => dCDP. dCDP + Thioredoxin disulfide + H2O <=> Thioredoxin + CDP (R02024, EC 1.17.4.1). Catalysed by ribonucleoside-diphosphate reductase subunit M1: RnrL; ribonucleoside-diphosphate reductase subunit M2: RnrS.
(6) dCDP <=> dCTP. ATP + dCDP <=> ADP + dCTP (R02326, EC 2.7.4.6). Catalysed by nucleoside-diphosphate kinase: awd, nmdyn-D7, 117210690.
(7) New starting compound: UDP <=> dUDP. dUDP + Thioredoxin disulfide + H2O <=> Thioredoxin + UDP (R02018, EC 1.17.4.1). Catalysed by ribonucleoside-diphosphate reductase subunit M1: RnrL; ribonucleoside-diphosphate reductase subunit M2: RnrS.
(8) dUDP <=> dUTP. ATP + dUDP <=> ADP + dUTP (R02331, EC 2.7.4.6). Catalysed by nucleoside-diphosphate kinase: awd, nmdyn-D7, 117210690.

[Reaction sequence 2]
(1) AMP => IMP. AMP + H2O <=> IMP + Ammonia (R00181, EC 3.5.4.6). Catalysed by AMP deaminase: AMPdeam (117211960).
(2) IMP => Inosine. IMP + H2O <=> Inosine + Orthophosphate (R01126, EC 3.1.3.5). Catalysed by 5'-nucleotidase: Nt5b (117209705); 5'-nucleotidase: 117205841.
(3) From the substrate of step 1: AMP => Adenosine. AMP + H2O <=> Adenosine + Orthophosphate (R00183, EC 3.1.3.5). Catalysed by 5'-nucleotidase: Nt5b; 5'-nucleotidase: 117205841.
(4) Adenosine => Inosine. Adenosine + H2O <=> Inosine + Ammonia (R01560, EC 3.5.4.4). Catalysed by adenosine deaminase CECR1: 117216600.
(5) Inosine <=> Hypoxanthine. Inosine + Orthophosphate <=> Hypoxanthine + alpha-D-Ribose 1-phosphate (R01863, EC 2.4.2.1). Catalysed by purine-nucleoside phosphorylase: 117205295.
(6) Hypoxanthine => Xanthine. Hypoxanthine + NAD+ + H2O <=> Xanthine + NADH + H+ (R01768, EC 1.17.1.4). Catalysed by xanthine dehydrogenase/oxidase: ry (117204638), 117214341. Alternatively: Hypoxanthine + Oxygen + H2O <=> Xanthine + Hydrogen peroxide (R01769, EC 1.17.3.2). Catalysed by xanthine dehydrogenase/oxidase: ry, 117214341.
(7) Xanthine => Urate. Xanthine + NAD+ + H2O <=> Urate + NADH + H+ (R02103, EC 1.17.1.4). Catalysed by xanthine dehydrogenase/oxidase: ry, 117214341. Alternatively: Xanthine + H2O + Oxygen <=> Urate + Hydrogen peroxide (R02107, EC 1.17.3.2). Catalysed by xanthine dehydrogenase/oxidase: ry, 117214341.

[Reaction sequence 3]
(1) IMP => N6-(1,2-Dicarboxyethyl)-AMP. GTP + IMP + L-Aspartate <=> GDP + Orthophosphate + N6-(1,2-Dicarboxyethyl)-AMP (R01135, EC 6.3.4.4). Catalysed by adenylosuccinate synthase: Adss (117208498).
(2) N6-(1,2-Dicarboxyethyl)-AMP => AMP. N6-(1,2-Dicarboxyethyl)-AMP <=> Fumarate + AMP (R01083, EC 4.3.2.2). Catalysed by adenylosuccinate lyase: Adsl (117217287).
(3) AMP <=> ADP. ATP + AMP <=> 2 ADP (R00127, EC 2.7.4.3). Catalysed by adenylate kinase: 117205897, Ak2 (117207769), Ak1 (117211695); adenylate kinase: Ak6 (117210795). Alternatively: Nucleoside triphosphate + AMP <=> NDP + ADP (R00333, EC 2.7.4.10). Catalysed by nucleoside-triphosphate--adenylate kinase: Ak3 (117212706).
(4) ADP <=> ATP. ATP + NDP <=> ADP + Nucleoside triphosphate (R00331, EC 2.7.4.6). Catalysed by nucleoside-diphosphate kinase: awd, nmdyn-D7, 117210690.

[Reaction sequence 4]
(1) IMP => Xanthosine 5'-phosphate. IMP + NAD+ + H2O <=> Xanthosine 5'-phosphate + NADH + H+ (R01130, EC 1.1.1.205). Catalysed by IMP dehydrogenase: ras (117205112), 117213047.
(2) Xanthosine 5'-phosphate => GMP. ATP + Xanthosine 5'-phosphate + Ammonia <=> AMP + Diphosphate + GMP (R01230, EC 6.3.5.2). Catalysed by GMP synthase (glutamine-hydrolysing): bur (117216300). Alternatively: ATP + Xanthosine 5'-phosphate + L-Glutamine + H2O <=> AMP + Diphosphate + GMP + L-Glutamate (R01231, EC 6.3.5.2). Catalysed by GMP synthase (glutamine-hydrolysing): bur.
(3) GMP <=> GDP. ATP + GMP <=> ADP + GDP (R00332, EC 2.7.4.8). Catalysed by guanylate kinase: 117204981.
(4) GDP <=> GTP. ATP + GDP <=> ADP + GTP (R00330, EC 2.7.4.6). Catalysed by nucleoside-diphosphate kinase: awd, nmdyn-D7, 117210690.

[Reaction sequence 5]
(1) UMP <=> UDP. ATP + UMP <=> ADP + UDP (R00158, EC 2.7.4.14). Catalysed by UMP-CMP kinase: Dak1 (117213620).
(2) UDP <=> UTP. ATP + UDP <=> ADP + UTP (R00156, EC 2.7.4.6). Catalysed by nucleoside-diphosphate kinase: awd, nmdyn-D7, 117210690.
(3) UTP => CTP. ATP + UTP + Ammonia <=> ADP + Orthophosphate + CTP (R00571, EC 6.3.4.2). Catalysed by CTP synthase: Ctps (117215514). Alternatively: ATP + UTP + L-Glutamine + H2O <=> ADP + Orthophosphate + CTP + L-Glutamate (R00573, EC 6.3.4.2). Catalysed by CTP synthase: Ctps.
(4) CTP <=> CDP. ATP + CDP <=> ADP + CTP (R00570, EC 2.7.4.6). Catalysed by nucleoside-diphosphate kinase: awd, nmdyn-D7, 117210690.

[Reaction sequence 6]
(1) GMP => Guanosine. GMP + H2O <=> Guanosine + Orthophosphate (R01227, EC 3.1.3.5). Catalysed by 5'-nucleotidase: Nt5b; 5'-nucleotidase: 117205841.
(2) Guanosine <=> Guanine. Guanosine + Orthophosphate <=> Guanine + alpha-D-Ribose 1-phosphate (R02147, EC 2.4.2.1). Catalysed by purine-nucleoside phosphorylase: 117205295.
(3) Guanine => Xanthine. Guanine + H2O <=> Xanthine + Ammonia (R01676, EC 3.5.4.3). Catalysed by guanine deaminase: DhpD (117211278).
(4) Xanthine => Urate. Reaction R02103 (ry, 117214341), as in step 7 of reaction sequence 2. Alternatively: Reaction R02107 (ry, 117214341), as in step 7 of reaction sequence 2.

[Reaction sequence 7 (genes listed for only part of it)]
(1) UDP <=> dUDP. Reaction R02018 (RnrL, RnrS), as in step 7 of reaction sequence 1.
(2) dUDP <=> dUTP. Reaction R02331 (awd, nmdyn-D7, 117210690), as in step 8 of reaction sequence 1.
(3) dUTP => dUMP. Reaction R02100. No gene is listed for this step.
(4) dUMP => dTMP. dUMP + 5,10-Methylenetetrahydrofolate <=> Dihydrofolate + dTMP (R02101, EC 2.1.1.45). Catalysed by thymidylate synthase: Ts (117214198).
(5) dTMP => dTDP. ATP + dTMP <=> ADP + dTDP (R02094, EC 2.7.4.9). Catalysed by dTMP kinase: 117206122.
(6) dTDP <=> dTTP. ATP + dTDP <=> ADP + dTTP (R02093, EC 2.7.4.6). Catalysed by nucleoside-diphosphate kinase: awd, nmdyn-D7, 117210690.

[Further reactions]
* Adenine <=> AMP. AMP + Diphosphate <=> Adenine + 5-Phospho-alpha-D-ribose 1-diphosphate (R00190, EC 2.4.2.7). Catalysed by adenine phosphoribosyltransferase: Aprt (117208123).
* GDP => GMP. GDP + H2O <=> GMP + Orthophosphate (R00328, EC 3.6.1.6). Catalysed by ectonucleoside triphosphate diphosphohydrolase 5/6: NTPase (117216936); soluble calcium-activated nucleotidase 1: 117214671.
* GMP => IMP. IMP + Ammonia + NADP+ <=> GMP + NADPH + H+ (R01134, EC 1.7.1.7). Catalysed by GMP reductase: 117205470.
* Deoxyguanosine => dGMP. ATP + Deoxyguanosine <=> ADP + dGMP (R01967, EC 2.7.1.145). Catalysed by deoxynucleoside kinase: dnk (117205012).
* dGMP => Deoxyguanosine. dGMP + H2O <=> Deoxyguanosine + Orthophosphate (R01968, EC 3.1.3.5, 3.1.3.89). Catalysed by 5'-nucleotidase: Nt5b; 5'-deoxynucleotidase: 117207134; 5'-nucleotidase: 117205841.
* Deoxyguanosine <=> Guanine. Deoxyguanosine + Orthophosphate <=> Guanine + 2-Deoxy-D-ribose 1-phosphate (R01969, EC 2.4.2.1). Catalysed by purine-nucleoside phosphorylase: 117205295.
* dGMP <=> dGDP. ATP + dGMP <=> ADP + dGDP (R02090, EC 2.7.4.8). Catalysed by guanylate kinase: 117204981.
* UMP => Uridine. UMP + H2O <=> Uridine + Orthophosphate (R00963, EC 3.1.3.5). Catalysed by 5'-nucleotidase: Nt5b; 5'-nucleotidase: 117205841.
* Uridine => UMP. ATP + Uridine <=> ADP + UMP (R00964, EC 2.7.1.48). Catalysed by uridine kinase: Uck (117206035), l(2)k01209 (117209413).
* Uridine => UMP. GTP + Uridine <=> GDP + UMP (R00968, EC 2.7.1.48). Catalysed by uridine kinase: Uck, l(2)k01209.
* Uridine <=> Uracil. Uridine + Orthophosphate <=> Uracil + alpha-D-Ribose 1-phosphate (R01876, EC 2.4.2.3). Catalysed by uridine phosphorylase: 117214944.
* CMP => Cytidine. CMP + H2O <=> Cytidine + Orthophosphate (R00511, EC 3.1.3.5, 3.1.3.91). Catalysed by 5'-nucleotidase: Nt5b; 5'-nucleotidase: 117205841; 7-methylguanosine nucleotidase: cN-IIIB (117204551).
* Cytidine => CMP. ATP + Cytidine <=> ADP + CMP (R00513, EC 2.7.1.48). Catalysed by uridine kinase: Uck, l(2)k01209.
* CMP <=> CDP. ATP + CMP <=> ADP + CDP (R00512, EC 2.7.4.14). Catalysed by UMP-CMP kinase: Dak1.
* Cytidine => CMP. GTP + Cytidine <=> GDP + CMP (R00517, EC 2.7.1.48). Catalysed by uridine kinase: Uck, l(2)k01209.
* Cytidine => Uridine. Cytidine + H2O <=> Uridine + Ammonia (R01878, EC 3.5.4.5). Catalysed by cytidine deaminase: 117213583.
* dCMP => dUMP. dCMP + H2O <=> dUMP + Ammonia (R01663, EC 3.5.4.12). Catalysed by dCMP deaminase: 117213799.
* dUMP => dUDP. ATP + dUMP <=> ADP + dUDP (R02098, EC 2.7.4.9). Catalysed by dTMP kinase: 117206122.
* dUMP => Deoxyuridine. dUMP + H2O <=> Deoxyuridine + Orthophosphate (R02102, EC 3.1.3.5, 3.1.3.89). Catalysed by 5'-nucleotidase: Nt5b; 5'-deoxynucleotidase: 117207134; 5'-nucleotidase: 117205841.
* Deoxyuridine => dUMP. ATP + Deoxyuridine <=> ADP + dUMP (R02099, EC 2.7.1.145). Catalysed by deoxynucleoside kinase: dnk.
* dCMP => Deoxycytidine. dCMP + H2O <=> Deoxycytidine + Orthophosphate (R01664, EC 3.1.3.5, 3.1.3.89). Catalysed by 5'-nucleotidase: Nt5b; 5'-deoxynucleotidase: 117207134; 5'-nucleotidase: 117205841.
* Deoxycytidine => dCMP. ATP + Deoxycytidine <=> ADP + dCMP (R01666, EC 2.7.1.145). Catalysed by deoxynucleoside kinase: dnk.
* dCMP <=> dCDP. ATP + dCMP <=> ADP + dCDP (R01665, EC 2.7.4.14). Catalysed by UMP-CMP kinase: Dak1.
* Deoxycytidine => Deoxyuridine. Deoxycytidine + H2O <=> Deoxyuridine + Ammonia (R02485, EC 3.5.4.5). Catalysed by cytidine deaminase: 117213583.
* dTMP => Thymidine. dTMP + H2O <=> Thymidine + Orthophosphate (R01569, EC 3.1.3.5, 3.1.3.89). Catalysed by 5'-nucleotidase: Nt5b; 5'-deoxynucleotidase: 117207134; 5'-nucleotidase: 117205841.
* Thymidine => dTMP. ATP + Thymidine <=> ADP + dTMP (R01567, EC 2.7.1.145). Catalysed by deoxynucleoside kinase: dnk.
* Adenosine <=> AMP. ATP + Adenosine <=> ADP + AMP (R00185, EC 2.7.1.20). Catalysed by adenosine kinase: Adk2 (117209994), 117213682.
* Adenosine <=> Adenine. Adenosine + Orthophosphate <=> Adenine + alpha-D-Ribose 1-phosphate (R01561, EC 2.4.2.1). Catalysed by purine-nucleoside phosphorylase: 117205295.
* Xanthosine 5'-phosphate => Xanthosine. Xanthosine 5'-phosphate + H2O <=> Xanthosine + Orthophosphate (R02719, EC 3.1.3.5). Catalysed by 5'-nucleotidase: Nt5b; 5'-nucleotidase: 117205841.
* Xanthosine <=> Xanthine. Xanthosine + Orthophosphate <=> Xanthine + alpha-D-Ribose 1-phosphate (R02297, EC 2.4.2.1). Catalysed by purine-nucleoside phosphorylase: 117205295.
* ATP => ADP. ATP + H2O <=> ADP + Orthophosphate (R00086, EC 3.6.1.15). Catalysed by nucleoside-triphosphatase: 117212007.
* XTP => Xanthosine 5'-phosphate. XTP + H2O <=> Xanthosine 5'-phosphate + Diphosphate (R02720, EC 3.6.1.66). Catalysed by XTP/dITP diphosphohydrolase: 117216290.
* dIDP <=> dITP. ATP + dIDP <=> ADP + dITP (R03530, EC 2.7.4.6). Catalysed by nucleoside-diphosphate kinase: awd, nmdyn-D7, 117210690.
* dITP => 2'-Deoxyinosine 5'-phosphate. dITP + H2O <=> 2'-Deoxyinosine 5'-phosphate + Diphosphate (R03531, EC 3.6.1.66). Catalysed by XTP/dITP diphosphohydrolase: 117216290.
* 2'-Deoxyinosine 5'-phosphate => Deoxyinosine. 2'-Deoxyinosine 5'-phosphate + H2O <=> Deoxyinosine + Orthophosphate (R12958, EC 3.1.3.5, 3.1.3.89). Catalysed by 5'-nucleotidase: Nt5b; 5'-deoxynucleotidase: 117207134; 5'-nucleotidase: 117205841.
* Deoxyinosine <=> Hypoxanthine. Deoxyinosine + Orthophosphate <=> Hypoxanthine + 2-Deoxy-D-ribose 1-phosphate (R02748, EC 2.4.2.1). Catalysed by purine-nucleoside phosphorylase: 117205295.
* IDP <=> ITP. ATP + IDP <=> ADP + ITP (R00722, EC 2.7.4.6). Catalysed by nucleoside-diphosphate kinase: awd, nmdyn-D7, 117210690.
* IDP => IMP. IDP + H2O <=> IMP + Orthophosphate (R00961, EC 3.6.1.6). Catalysed by ectonucleoside triphosphate diphosphohydrolase 5/6: NTPase; soluble calcium-activated nucleotidase 1: 117214671.
* dAMP <=> dADP. ATP + dAMP <=> ADP + dADP (R01547, EC 2.7.4.3). Catalysed by adenylate kinase: 117205897, Ak2, Ak1; adenylate kinase: Ak6.
* dAMP => Deoxyadenosine. dAMP + H2O <=> Deoxyadenosine + Orthophosphate (R02088, EC 3.1.3.5, 3.1.3.89). Catalysed by 5'-nucleotidase: Nt5b; 5'-deoxynucleotidase: 117207134; 5'-nucleotidase: 117205841.
* Deoxyadenosine => dAMP. ATP + Deoxyadenosine <=> ADP + dAMP (R02089, EC 2.7.1.145). Catalysed by deoxynucleoside kinase: dnk.
* Deoxyadenosine => Deoxyinosine. Deoxyadenosine + H2O <=> Deoxyinosine + Ammonia (R02556, EC 3.5.4.4). Catalysed by adenosine deaminase CECR1: 117216600.
* Deoxyadenosine <=> Adenine. Deoxyadenosine + Orthophosphate <=> Adenine + 2-Deoxy-D-ribose 1-phosphate (R02557, EC 2.4.2.1). Catalysed by purine-nucleoside phosphorylase: 117205295.

Name of this pathway: Nucleotide metabolism - Bombus bifarius (two-form bumblebee)
KEGG pathway bbif01232
Class: Pathway map

[Modules complete in this genome]
* Adenine ribonucleotide biosynthesis, IMP => ADP,ATP (M00049)
* Guanine ribonucleotide biosynthesis, IMP => GDP,GTP (M00050)
* Pyrimidine ribonucleotide biosynthesis, UMP => UDP/UTP,CDP/CTP (M00052)
* Deoxyribonucleotide biosynthesis, ADP/GDP/CDP/UDP => dATP/dGTP/dCTP/dUTP (M00053)
* Guanine ribonucleotide degradation, GMP => Urate (M00959)
* Adenine ribonucleotide degradation, AMP => Urate (M00958)
